SRR9222073.asm1 (Gibbons-Lab/2021_microbiome_course_data): Oxidative Phosphorylation
Organism: an organism or community that the file does not name
20 reactions and 23 genes.
The model file names no subsystems; reactions are grouped by the subsystem or pathway that their identifiers have in BiGG, VMH, KEGG or MetaCyc, so a group may be only a fragment of its pathway.

1. ATP synthase (four protons for one ATP) (periplasm), EC 3.6.3.14
   ADP [cytosol] + 4 H+ [periplasm] + Phosphate [cytosol] ⇌ ATP [cytosol] + H2O [cytosol] + 3 H+ [cytosol]
   Genes: (k79_133_14 and k79_133_15) or (k79_133_13 and k79_133_14 and k79_133_15)

2. Calcium transport via ABC system, EC 3.6.3.8
   ATP [cytosol] + Calcium [extracellular space] + H2O [cytosol] → ADP [cytosol] + Calcium [cytosol] + H+ [cytosol] + Phosphate [cytosol]
   Genes: k79_12_76 or k79_80_9

3. NADH dehydrogenase (ubiquinone-8 & 3 protons) (periplasm), EC 1.6.5.3
   4 H+ [cytosol] + NADH [cytosol] + Ubiquinone-8 [cytosol] → 3 H+ [periplasm] + NAD+ [cytosol] + Ubiquinol-8 [cytosol]
   Genes: k79_87_99

4. NADH dehydrogenase (ubiquinone-8 )
   H+ + NADH + Ubiquinone-8 → NAD+ + Ubiquinol-8  (cytosol)
   Genes: k79_124_173 or k79_87_99 or k79_97_78 or (k79_10_84 and k79_87_99)

5. NAD transhydrogenase, EC 1.6.1.1, 1.6.1.2, 1.6.1.3
   NAD+ + NADPH → NADH + NADP+  (cytosol)
   Genes: k79_100_1 or k79_10_84

6. Polyphosphate kinase
   ATP + Phosphate → ADP + Diphosphate  (cytosol)
   Genes: k79_80_88

7. Polyphosphate kinase
   ATP + Diphosphate → ADP + Inorganic triphosphate  (cytosol)
   Genes: k79_80_88

8. Quinol monooxygenase (Ubiquinol-8)
   2 O2 + Ubiquinol-8 → 2 H+ + 2 Superoxide anion + Ubiquinone-8  (cytosol)

9. NAD(P) transhydrogenase (periplasm), EC 1.6.1.1
   2 H+ [periplasm] + NADH [cytosol] + NADP+ [cytosol] → 2 H+ [cytosol] + NAD+ [cytosol] + NADPH [cytosol]
   Genes: k79_100_1

10. Thioredoxin reductase (NADPH), EC 1.6.4.5, 1.8.1.9
   H+ + NADPH + Oxidized thioredoxin → NADP+ + Reduced thioredoxin  (cytosol)
   Genes: k79_110_9 or k79_119_20 or k79_124_166 or k79_16_19 or k79_65_23 or (k79_100_1 and k79_124_166) or (k79_110_9 and k79_119_20) or (k79_119_20 and k79_124_166) or (k79_119_20 and k79_124_166 and k79_130_23)

11. Cytochrome oxidase bd (menaquinol-8: 2 protons) (periplasm)
   2 H+ [cytosol] + Menaquinol 8 [cytosol] + 0.5 O2 [cytosol] → H2O [cytosol] + 2 H+ [periplasm] + Menaquinone 8 [cytosol]
   Genes: k79_10_95 and k79_10_96

12. NADH dehydrogenase (menaquinone-8 & 0 protons)
   H+ + Menaquinone 8 + NADH → Menaquinol 8 + NAD+  (cytosol)
   Genes: k79_124_173 or k79_87_99 or (k79_10_84 and k79_87_99) or (k79_87_98 and k79_87_99)

13. Nitrate reductase (Menaquinol-8)
   2 H+ [cytosol] + Menaquinol 8 [cytosol] + Nitrate [cytosol] → H2O [cytosol] + 2 H+ [extracellular space] + Menaquinone 8 [cytosol] + Nitrite [cytosol]
   Genes: k79_10_86

14. NADH dehydrogenase (menaquinone-8 & 3 protons) (periplasm), EC 1.6.5.3
   4 H+ [cytosol] + Menaquinone 8 [cytosol] + NADH [cytosol] → 3 H+ [periplasm] + Menaquinol 8 [cytosol] + NAD+ [cytosol]
   Genes: k79_87_99

15. NADPH Quinone Reductase (Menaquinone-8)
   H+ + Menaquinone 8 + NADPH → Menaquinol 8 + NADP+  (cytosol)
   Genes: k79_87_98

16. Nitrite Reductase (NADH), EC 1.7.1.15, 1.7.1.4
   5 H+ + 3 NADH + Nitrite → 2 H2O + 3 NAD+ + Ammonium  (cytosol)
   Genes: k79_31_4 or k79_80_68

17. NADH dehydrogenase (demethylmenaquinone-8 & 3 protons) (periplasm), EC 1.6.5.3
   2-Demethylmenaquinone 8 [cytosol] + 4 H+ [cytosol] + NADH [cytosol] → 2-Demethylmenaquinol 8 [cytosol] + 3 H+ [periplasm] + NAD+ [cytosol]
   Genes: k79_87_99

18. Tetrathionate Dehydrogenase Demethylmenaquinol 8 periplasm
   2-Demethylmenaquinol 8 [cytosol] + Tetrathionate [periplasm] → 2-Demethylmenaquinone 8 [cytosol] + 2 H+ [periplasm] + 2 Thiosulfate [periplasm]

19. NADH dehydrogenase (demethylmenaquinone-8 & 0 protons)
   2-Demethylmenaquinone 8 + H+ + NADH → 2-Demethylmenaquinol 8 + NAD+  (cytosol)
   Genes: k79_124_173 or k79_87_99 or (k79_10_84 and k79_87_99) or (k79_87_98 and k79_87_99)

20. Thiosulfate Dehydrogenase Demethylmenaquinol 8  periplasm
   2-Demethylmenaquinol 8 [cytosol] + 2 H+ [periplasm] + Thiosulfate [periplasm] → 2-Demethylmenaquinone 8 [cytosol] + Hydrogen sulfide [periplasm] + 2 H+ [cytosol] + Sulfite [periplasm]

Genes: k79_133_14, k79_133_15, k79_133_13, k79_12_76, k79_80_9, k79_10_95, k79_10_96, k79_124_173, k79_87_99, k79_10_84, k79_87_98, k79_97_78, k79_100_1, k79_10_86, k79_31_4, k79_80_68, k79_80_88, k79_110_9, k79_119_20, k79_124_166, k79_16_19, k79_65_23, k79_130_23